2-Oxocarboxylic acid metabolism - Pomacea canaliculata (golden apple snail)
KEGG pathway pcan01210
Organism: Pomacea canaliculata (golden apple snail) (Eukaryotes > Animals > other Protostomes > Mollusks)
Derived from the reference map by orthology, which does not show that the pathway is active here.
Class: Pathway map

2-Oxocarboxylic acids, also called 2-oxo acids and alpha-keto acids, are the most elementary set of metabolites that includes pyruvate (2-oxopropanoate), 2-oxobutanoate, oxaloacetate (2-oxosuccinate) and 2-oxoglutarate. This diagram illustrates the architecture of chain extension and modification reaction modules for 2-oxocarboxylic acids. The chain extension module RM001 is a tricarboxylic pathway where acetyl-CoA derived carbon is used to extend the chain length by one. The chain modification modules RM002 (including RM032) and RM033, together with a reductive amination step (RC00006 or RC00036), generate basic and branched-chain amino acids, respectively. The modification module RM030 is used in the biosynthesis of glucosinolates, a class of plant secondary metabolites, for conversion to oxime followed by addition of thio-glucose moiety. Furthermore, the chain extension from 2-oxoadipate to 2-oxosuberate is followed by coenzyme B biosynthesis in methonogenic archaea.

Citrate cycle, first carbon oxidation, oxaloacetate => 2-oxoglutarate (module M00010, complete in this genome):
Step 1: Oxaloacetate + Acetyl-CoA => Citrate. Citrate + CoA <=> Acetyl-CoA + H2O + Oxaloacetate (R00351, EC 2.3.3.1). Catalysed by citrate synthase: 112565360.
Step 2: Citrate => Isocitrate. Citrate <=> cis-Aconitate + H2O (R01325, EC 4.2.1.3). Catalysed by aconitate hydratase: 112556275, 112563301. Then: Isocitrate <=> cis-Aconitate + H2O (R01900, EC 4.2.1.3). Catalysed by aconitate hydratase: 112556275, 112563301. Alternatively: Citrate <=> Isocitrate (R01324, EC 4.2.1.3). Catalysed by aconitate hydratase: 112556275, 112563301.
Step 3: Isocitrate => 2-Oxoglutarate. Isocitrate + NADP+ <=> Oxalosuccinate + NADPH + H+ (R01899, EC 1.1.1.42). Catalysed by isocitrate dehydrogenase: 112559489, 112561231. Then: Oxalosuccinate <=> 2-Oxoglutarate + CO2 (R00268, EC 1.1.1.42). Catalysed by isocitrate dehydrogenase: 112559489, 112561231. Alternatively: Isocitrate + NADP+ <=> 2-Oxoglutarate + CO2 + NADPH + H+ (R00267, EC 1.1.1.42). Catalysed by isocitrate dehydrogenase: 112559489, 112561231. Alternatively: Isocitrate + NAD+ <=> 2-Oxoglutarate + CO2 + NADH + H+ (R00709, EC 1.1.1.41). Catalysed by isocitrate dehydrogenase (NAD+): 112553797, 112571544, 112575535.

Further reactions:
  3-Methyl-2-oxobutanoic acid <=> L-Valine. L-Valine + 2-Oxoglutarate <=> 3-Methyl-2-oxobutanoic acid + L-Glutamate (R01214, EC 2.6.1.42). Catalysed by branched-chain amino acid aminotransferase: 112558917, 112559241.
  (S)-3-Methyl-2-oxopentanoic acid <=> L-Isoleucine. L-Isoleucine + 2-Oxoglutarate <=> (S)-3-Methyl-2-oxopentanoic acid + L-Glutamate (R02199, EC 2.6.1.42). Catalysed by branched-chain amino acid aminotransferase: 112558917, 112559241.
  L-Glutamate => N-Acetyl-L-glutamate. Acetyl-CoA + L-Glutamate <=> CoA + N-Acetyl-L-glutamate (R00259, EC 2.3.1.1). Catalysed by N-acetylglutamate synthase: 112562615.
  N-Acetylornithine => L-Ornithine. N-Acetylornithine + H2O <=> Acetate + L-Ornithine (R00669, EC 3.5.1.14). Catalysed by aminoacylase: 112571574.
  2-Oxoglutarate <=> L-Glutamate. L-Alanine + 2-Oxoglutarate <=> Pyruvate + L-Glutamate (R00258, EC 2.6.1.2). Catalysed by alanine transaminase: 112571807, 112577063.
  Links 2-Oxoglutarate + L-Phenylalanine and L-Glutamate + Phenylpyruvate. L-Phenylalanine + 2-Oxoglutarate <=> Phenylpyruvate + L-Glutamate (R00694, EC 2.6.1.1). Catalysed by aspartate aminotransferase, cytoplasmic: 112564342; aspartate aminotransferase, mitochondrial: 112577058.
  Links 2-Oxoglutarate + L-Tyrosine and L-Glutamate + 3-(4-Hydroxyphenyl)pyruvate. L-Tyrosine + 2-Oxoglutarate <=> 3-(4-Hydroxyphenyl)pyruvate + L-Glutamate (R00734, EC 2.6.1.1). Catalysed by aspartate aminotransferase, cytoplasmic: 112564342; aspartate aminotransferase, mitochondrial: 112577058.
  2-Oxoglutarate => Succinyl-CoA. 2-Oxoglutarate + CoA + NAD+ <=> Succinyl-CoA + CO2 + NADH + H+ (R08549, EC 1.2.1.105). Catalysed by 2-oxoglutarate dehydrogenase E1 component: 112571881; dihydrolipoyl dehydrogenase: 112571605; 2-oxoglutarate dehydrogenase E2 component (dihydrolipoamide succinyltransferase): 112570026.
  2-Oxoadipate => Glutaryl-CoA. 2-Oxoadipate + CoA + NAD+ <=> Glutaryl-CoA + CO2 + NADH + H+ (R01933, EC 1.2.1.-). Catalysed by dihydrolipoyl dehydrogenase: 112571605; 2-oxoglutarate dehydrogenase E2 component (dihydrolipoamide succinyltransferase): 112570026; 2-oxoadipate dehydrogenase E1 component: 112570201.
  2-Oxoadipate <=> L-2-Aminoadipate. L-2-Aminoadipate + 2-Oxoglutarate <=> 2-Oxoadipate + L-Glutamate (R01939, EC 2.6.1.39). Catalysed by kynurenine/2-aminoadipate aminotransferase: 112573243, 112574088.
  Pyruvate => Acetyl-CoA. Pyruvate + CoA + NAD+ <=> Acetyl-CoA + CO2 + NADH + H+ (R00209, EC 1.2.1.104). Catalysed by pyruvate dehydrogenase E1 component subunit alpha: 112565898, 112565899, 112565901; pyruvate dehydrogenase E1 component subunit beta: 112571545; dihydrolipoyl dehydrogenase: 112571605; pyruvate dehydrogenase E2 component (dihydrolipoyllysine-residue acetyltransferase): 112562108.
  3-Methyl-2-oxobutanoic acid => 2-Methylpropanoyl-CoA. 3-Methyl-2-oxobutanoic acid + CoA + NAD+ <=> 2-Methylpropanoyl-CoA + CO2 + NADH + H+ (R01210, EC 1.2.1.25). Catalysed by 2-oxoisovalerate dehydrogenase E1 component subunit alpha: 112570590; 2-oxoisovalerate dehydrogenase E1 component subunit beta: 112565560; dihydrolipoyl dehydrogenase: 112571605; 2-oxoisovalerate dehydrogenase E2 component (dihydrolipoyl transacylase): 112574494.
  2-Oxobutanoate <=> (S)-2-Aminobutanoate. (S)-2-Aminobutanoate + 2-Oxoglutarate <=> 2-Oxobutanoate + L-Glutamate (R10991, EC 2.6.1.42). Catalysed by branched-chain amino acid aminotransferase: 112558917, 112559241.
  2-Oxobutanoate <=> (S)-2-Aminobutanoate. L-Alanine + 2-Oxobutanoate <=> Pyruvate + (S)-2-Aminobutanoate (R10992, EC 2.6.1.44). Catalysed by alanine-glyoxylate transaminase / (R)-3-amino-2-methylpropionate-pyruvate transaminase: 112577308.
  (S)-3-Methyl-2-oxopentanoic acid => (S)-2-Methylbutanoyl-CoA. (S)-3-Methyl-2-oxopentanoic acid + CoA + NAD+ <=> (S)-2-Methylbutanoyl-CoA + CO2 + NADH + H+ (R03171, EC 1.2.1.25). Catalysed by 2-oxoisovalerate dehydrogenase E1 component subunit alpha: 112570590; 2-oxoisovalerate dehydrogenase E1 component subunit beta: 112565560; dihydrolipoyl dehydrogenase: 112571605; 2-oxoisovalerate dehydrogenase E2 component (dihydrolipoyl transacylase): 112574494.
  Oxaloacetate <=> L-Aspartate. L-Aspartate + 2-Oxoglutarate <=> Oxaloacetate + L-Glutamate (R00355, EC 2.6.1.1). Catalysed by aspartate aminotransferase, cytoplasmic: 112564342; aspartate aminotransferase, mitochondrial: 112577058.
  4-Methyl-2-oxopentanoate <=> L-Leucine. L-Leucine + 2-Oxoglutarate <=> 4-Methyl-2-oxopentanoate + L-Glutamate (R01090, EC 2.6.1.42). Catalysed by branched-chain amino acid aminotransferase: 112558917, 112559241.
  4-Methyl-2-oxopentanoate => 3-Methylbutanoyl-CoA. 4-Methyl-2-oxopentanoate + CoA + NAD+ <=> 3-Methylbutanoyl-CoA + CO2 + NADH + H+ (R01651, EC 1.2.1.25). Catalysed by 2-oxoisovalerate dehydrogenase E1 component subunit alpha: 112570590; 2-oxoisovalerate dehydrogenase E1 component subunit beta: 112565560; dihydrolipoyl dehydrogenase: 112571605; 2-oxoisovalerate dehydrogenase E2 component (dihydrolipoyl transacylase): 112574494.
  L-Alanine <=> Pyruvate. L-Alanine + Glyoxylate <=> Pyruvate + Glycine (R00369, EC 2.6.1.44). Catalysed by alanine-glyoxylate transaminase / (R)-3-amino-2-methylpropionate-pyruvate transaminase: 112577308; alanine-glyoxylate transaminase / serine-glyoxylate transaminase / serine-pyruvate transaminase: 112555075.
  Links 2-Oxo-5-methylthiopentanoic acid and Homomethionine. 2-Oxo-5-methylthiopentanoic acid + L-Amino acid <=> Homomethionine + 2-Oxo acid (R08622, EC 2.6.1.-). Catalysed by branched-chain amino acid aminotransferase: 112558917, 112559241.
  Links 2-Oxo-6-methylthiohexanoic acid and Dihomomethionine. 2-Oxo-6-methylthiohexanoic acid + L-Amino acid <=> Dihomomethionine + 2-Oxo acid (R08626, EC 2.6.1.-). Catalysed by branched-chain amino acid aminotransferase: 112558917, 112559241.

Modules complete in this genome:
  Lysine degradation, lysine => saccharopine => acetoacetyl-CoA (M00032)
  Citrate cycle, first carbon oxidation, oxaloacetate => 2-oxoglutarate (M00010)
  Citrate cycle, second carbon oxidation, 2-oxoglutarate => oxaloacetate (M00011)
  Pyruvate oxidation, pyruvate => acetyl-CoA (M00307)

Related pathways:
  Citrate cycle (TCA cycle); Arginine biosynthesis; Alanine, aspartate and glutamate metabolism; Glycine, serine and threonine metabolism; Cysteine and methionine metabolism; Valine, leucine and isoleucine biosynthesis; Lysine biosynthesis; Lysine degradation; Pyruvate metabolism; Propanoate metabolism
